Glycine, serine and threonine metabolism in secondary endosymbiont of Heteropsylla cubana
Subsystem of KBase model GCF_000287355.1, a genome-scale metabolic model of secondary endosymbiont of Heteropsylla cubana. It holds 9 reactions and 4 genes.
The model file names no subsystems; reactions are grouped by the subsystem or pathway that their identifiers have in BiGG, VMH, KEGG or MetaCyc, so a group may be only a fragment of its pathway.

1. 5,10-Methylenetetrahydrofolate:glycine hydroxymethyltransferase (rxn00692_c0), EC 2.1.2.1
   H2O + Glycine + 5-10-Methylenetetrahydrofolate <=> L-Serine + Tetrahydrofolate  (cytosol)
   Genes: A35E_RS01710
   KEGG R00945

2. L-serine hydro-lyase [adding 1-C-(indol-3-yl)glycerol 3-phosphate; L-tryptophan and glyceraldehyde-3-phosphate-forming] (rxn01964_c0), EC 4.2.1.20
   L-Serine + Indoleglycerol phosphate => H2O + L-Tryptophan + Glyceraldehyde3-phosphate  (cytosol)
   Genes: A35E_RS00235 and A35E_RS00230
   KEGG R02722

3. 3-Phosphoserine:2-oxoglutarate aminotransferase (rxn02914_c0), EC 2.6.1.52
   2-Oxoglutarate + phosphoserine <=> L-Glutamate + 3-Phosphonooxypyruvate  (cytosol)
   Genes: A35E_RS01655
   KEGG R04173

4. L-serine ammonia-lyase (rxn00165_c0), EC 4.2.1.13, 4.3.1.17, 4.3.1.19
   NH3 + Pyruvate => L-Serine  (cytosol)
   KEGG R00220

5. ATP:L-aspartate 4-phosphotransferase (rxn00337_c0), EC 2.7.2.4
   ATP + L-Aspartate => ADP + 4-Phospho-L-aspartate  (cytosol)
   KEGG R00480

6. L-Aspartate-4-semialdehyde:NADP+ oxidoreductase (phosphorylating) (rxn01643_c0), EC 1.2.1.11
   NADPH + H+ + 4-Phospho-L-aspartate => NADP + Phosphate + L-Aspartate4-semialdehyde  (cytosol)
   KEGG R02291

7. ATP:(R)-glycerate 3-phosphotransferase (rxn01102_c0), EC 2.7.1.31
   ADP + H+ + 3-Phosphoglycerate => ATP + Glycerate  (cytosol)
   KEGG R01514

8. Succinyl-CoA:glycine C-succinyl-transferase(decarboxylating) (rxn00599_c0), EC 2.3.1.37
   Glycine + H+ + Succinyl-CoA => CoA + CO2 + 5-Aminolevulinate  (cytosol)
   KEGG R00830

9. L-threonine ammonia-lyase (2-oxobutanoate-forming) (rxn00737_c0), EC 4.3.1.19
   L-Threonine => NH3 + 2-Oxobutyrate  (cytosol)
   KEGG R00996